Lysine degradation in Idiomarina piscisalsi
Subsystem of KBase model GCF_002211765.1, a genome-scale metabolic model of Idiomarina piscisalsi. It holds 3 reactions and 3 genes.
The model file names no subsystems; reactions are grouped by the subsystem or pathway that their identifiers have in BiGG, VMH, KEGG or MetaCyc, so a group may be only a fragment of its pathway.

- 2-Oxo-6-aminocaproate => H2O + H+ + delta1-Piperideine-2-carboxylate in the cytosol. 6-Amino-2-oxohexanoate cyclation, no gene assigned. KEGG R04175.
- L-Lysine <=> L-beta-Lysine in the cytosol. L-Lysine 2,3-aminomutase (EC 5.4.3.2), encoded by CEW91_RS01720. KEGG R00461.
- NADH + H+ + Crotonyl-CoA => NAD + Butyryl-CoA in the cytosol. Butanoyl-CoA:(acceptor) 2,3-oxidoreductase (EC 1.3.1.44, 1.3.8.1), encoded by CEW91_RS07925 and CEW91_RS04740. KEGG R01171.